# beta-Lactam resistance - Bifidobacterium longum BXY01
KEGG pathway blx01501
Organism: Bifidobacterium longum BXY01 (Prokaryotes > Bacteria > Actinomycetota > Bifidobacterium)
Genes are placed on KEGG's reference pathway by orthology. The organism may not use every step.
Class: Human Diseases > Drug resistance: antimicrobial

Interactions and regulation (reference wiring, genes placed by orthology)
- Key: -> activation, -| inhibition, => induced expression, =| repressed expression, --- binding, -+- dissociation, ..> indirect effect, -/- lost interaction, ... state change.
- GS08_03615 [penP] -| beta-Lactam antibiotics
- beta-Lactam antibiotics -| GS08_06765 [ftsI]
- beta-Lactam antibiotics -> GS08_04755 [oppA] group (GS08_04755 [oppA], GS08_06305 [oppA], GS08_06300 [oppB], GS08_06295 [oppC], GS08_06290 [oppF]) (indirect effect)
- GS08_04755 [oppA] group -> GS08_03510 [nagZ] (indirect effect)

Genes
- GS08_03510: beta-glucosidase [K01207; EC 3.2.1.52]
- GS08_04755: ABC transporter substrate-binding protein [K15580]
- GS08_06305: ABC transporter substrate-binding protein [K15580]
- GS08_06300: ABC transporter permease [K15581]
- GS08_06295: peptide ABC transporter permease [K15582]
- GS08_06290: diguanylate cyclase [K10823]
- GS08_03615: hypothetical protein [K17836; EC 3.5.2.6]
- GS08_06765: cell division protein [K03587; EC 3.4.16.4]
